One subsystem of bin_067 (David-Lee86/min-com-choc), a genome-scale metabolic model of an organism or community that the file does not name: 4 reactions and 9 genes.

- formate + GTP + H+ => dGTP + CO2 + H2O in the cytosol. RXN0-746, encoded by (bin_067_contig45_118814_119137_+) or (bin_067_contig45_119164_119556_+) or (bin_067_contig45_119640_120980_+).
- GDP + a reduced NrdH glutaredoxin-like protein => dGDP + an oxidized NrdH glutaredoxin-like protein + H2O in the cytosol. RXN0-748, encoded by (bin_067_contig45_37900_38589_-) or (bin_067_contig45_38610_39014_-) or (bin_067_contig45_39210_40067_-) or (bin_067_contig45_37349_37879_-) or (bin_067_contig45_36921_37325_-).
- ATP + dGDP => ADP + dGTP in the cytosol. ATP:nucleoside-diphosphate phosphatransferase, encoded by bin_067_contig4_668567_668995_-.
- GDP + a reduced thioredoxin => dGDP + an oxidized thioredoxin + H2O in the cytosol. GDPREDUCT-RXN, encoded by (bin_067_contig45_37900_38589_-) or (bin_067_contig45_38610_39014_-) or (bin_067_contig45_39210_40067_-) or (bin_067_contig45_37349_37879_-) or (bin_067_contig45_36921_37325_-).

Genes: bin_067_contig45_118814_119137_+, bin_067_contig45_119164_119556_+, bin_067_contig45_119640_120980_+, bin_067_contig4_668567_668995_-, bin_067_contig45_37900_38589_-, bin_067_contig45_38610_39014_-, bin_067_contig45_39210_40067_-, bin_067_contig45_37349_37879_-, bin_067_contig45_36921_37325_-

Subsystem: guanosine deoxyribonucleotides de novo biosynthesis II